L-alanine degradation I in an organism or community that the file does not name
Subsystem of GCA_900637515.1 (dienerlab/2026_strain_course), a genome-scale metabolic model of an organism or community that the file does not name. It holds 6 reactions and 3 genes.

1. alanine racemase, EC 5.1.1.10, 5.1.1.1
   L-Alanine <=> D-Alanine  (cytosol)
   Genes: LR134375_1_231 or LR134375_1_245 or LR134375_1_246

2. glutamine racemase, EC 5.1.1.10, 5.1.1.1
   L-Glutamine <=> D-Glutamine  (cytosol)
   Genes: LR134375_1_231 or LR134375_1_245 or LR134375_1_246

3. serine racemase, EC 5.1.1.10, 5.1.1.1
   L-Serine <=> D-Serine  (cytosol)
   Genes: LR134375_1_231 or LR134375_1_245 or LR134375_1_246

4. ornithine racemase, EC 5.1.1.10, 5.1.1.1
   Ornithine <=> D-Ornithine  (cytosol)
   Genes: LR134375_1_231 or LR134375_1_245 or LR134375_1_246

5. 2-Amino-3-mercaptopropionic acid racemase, EC 5.1.1.10, 5.1.1.1
   L-Cysteine <=> D-Cysteine  (cytosol)
   Genes: LR134375_1_231 or LR134375_1_245 or LR134375_1_246

6. amino-acid racemase, EC 5.1.1.10, 5.1.1.1
   L-Amino acid <=> D-Amino acid  (cytosol)
   Genes: LR134375_1_231 or LR134375_1_245 or LR134375_1_246

Genes: LR134375_1_231, LR134375_1_245, LR134375_1_246